One subsystem of AGORA2 Escherichia coli 95 0183, a genome-scale metabolic model of Escherichia coli 95 0183, version 2.01: 1141 reactions (part 2 of 6).

reaction | equation | compartment | EC | gene rule | PMID
L-alanyl-L-glutamate diffusion extracellular to periplasm | L-alanyl-L-glutamate [extracellular space] <-> L-alanyl-L-glutamate [periplasm] | several | - | - | -
L-alanyl-L-glutamate transport via ABC system, periplasmatic | L-alanyl-L-glutamate [periplasm] + ATP [cytosol] + Water [cytosol] -> ADP [cytosol] + L-alanyl-L-glutamate [cytosol] + proton [cytosol] + hydrogenphosphate [cytosol] | several | - | - | -
L-alanylglycine diffusion extracellular to periplasm | L-alanylglycine [extracellular space] <-> L-alanylglycine [periplasm] | several | - | - | -
L-alanylglycine transport via ABC system, periplasmatic | L-alanylglycine [periplasm] + ATP [cytosol] + Water [cytosol] -> ADP [cytosol] + L-alanylglycine [cytosol] + proton [cytosol] + hydrogenphosphate [cytosol] | several | - | - | -
L-alanyl-L-histidine diffusion extracellular to periplasm | L-alanyl-L-histidine [extracellular space] <-> L-alanyl-L-histidine [periplasm] | several | - | - | -
L-alanyl-L-histidine transport via ABC system, periplasmatic | L-alanyl-L-histidine [periplasm] + ATP [cytosol] + Water [cytosol] -> ADP [cytosol] + L-alanyl-L-histidine [cytosol] + proton [cytosol] + hydrogenphosphate [cytosol] | several | - | - | -
L-alanyl-L-leucine diffusion extracellular to periplasm | L-alanyl-L-leucine [extracellular space] <-> L-alanyl-L-leucine [periplasm] | several | - | - | -
L-alanyl-L-leucine transport via ABC system, periplasmatic | L-alanyl-L-leucine [periplasm] + ATP [cytosol] + Water [cytosol] -> ADP [cytosol] + L-alanyl-L-leucine [cytosol] + proton [cytosol] + hydrogenphosphate [cytosol] | several | - | - | -
L-alanyl-L-threonine diffusion extracellular to periplasm | L-alanyl-L-threonine [extracellular space] <-> L-alanyl-L-threonine [periplasm] | several | - | - | -
L-alanyl-L-threonine transport via ABC system, periplasmatic | L-alanyl-L-threonine [periplasm] + ATP [cytosol] + Water [cytosol] -> ADP [cytosol] + L-alanyl-L-threonine [cytosol] + proton [cytosol] + hydrogenphosphate [cytosol] | several | - | - | -
D-alanine diffusion extracellular to periplasm | D-alanine [extracellular space] <-> D-alanine [periplasm] | several | - | - | -
D-Alanine Transport via Proton Symport, periplasmatic | D-alanine [periplasm] + proton [periplasm] <-> D-alanine [cytosol] + proton [cytosol] | several | - | - | -
L-alanine diffusion extracellular to periplasm | L-alanine [extracellular space] <-> L-alanine [periplasm] | several | - | - | -
Transport of Alanine via Pat4, periplasmatic | L-alanine [periplasm] <-> L-alanine [cytosol] | several | - | - | -
L-alanine transport in via proton symport, periplasmatic | L-alanine [periplasm] + proton [periplasm] -> L-alanine [cytosol] + proton [cytosol] | several | - | - | -
Allantoin diffusion extracellular to periplasm | Allantoin [extracellular space] <-> Allantoin [periplasm] | several | - | - | -
Allatoin transport in via proton symport, periplasmatic | Allantoin [periplasm] + proton [periplasm] <-> Allantoin [cytosol] + proton [cytosol] | several | - | - | -
4-Hydroxyalprazolam Glucuronide diffusion extracellular to periplasm | 4-Hydroxyalprazolam Glucuronide [extracellular space] <-> 4-Hydroxyalprazolam Glucuronide [periplasm] | several | - | - | -
Glucuronate transport in via proton symport 4-Hydroxyalprazolam Glucuronide, periplasmatic | 4-Hydroxyalprazolam Glucuronide [periplasm] + proton [periplasm] -> 4-Hydroxyalprazolam Glucuronide [cytosol] + proton [cytosol] | several | - | - | -
beta-glucuronidase reaction product export 4-Hydroxyalprazolam, periplasmatic | 4-Hydroxyalprazolam [cytosol] -> 4-Hydroxyalprazolam [periplasm] | several | - | - | -
4-Hydroxyalprazolam diffusion extracellular to periplasm | 4-Hydroxyalprazolam [extracellular space] <-> 4-Hydroxyalprazolam [periplasm] | several | - | - | -
Alpha-Hydroxyalprazolam Glucuronide diffusion extracellular to periplasm | Alpha-Hydroxyalprazolam Glucuronide [extracellular space] <-> Alpha-Hydroxyalprazolam Glucuronide [periplasm] | several | - | - | -
Glucuronate transport in via proton symport Alpha-Hydroxyalprazolam Glucuronide, periplasmatic | Alpha-Hydroxyalprazolam Glucuronide [periplasm] + proton [periplasm] -> Alpha-Hydroxyalprazolam Glucuronide [cytosol] + proton [cytosol] | several | - | - | -
beta-glucuronidase reaction product export Alpha-Hydroxyalprazolam, periplasmatic | Alpha-Hydroxyalprazolam [cytosol] -> Alpha-Hydroxyalprazolam [periplasm] | several | - | - | -
Alpha-Hydroxyalprazolam diffusion extracellular to periplasm | Alpha-Hydroxyalprazolam [extracellular space] <-> Alpha-Hydroxyalprazolam [periplasm] | several | - | - | -
Desmethylalfentanil Glucuronide (AM14 Glucuronide) diffusion extracellular to periplasm | Desmethylalfentanil Glucuronide (AM14 Glucuronide) [extracellular space] <-> Desmethylalfentanil Glucuronide (AM14 Glucuronide) [periplasm] | several | - | - | -
Glucuronate transport in via proton symport Desmethylalfentanil Glucuronide (AM14 Glucuronide), periplasmatic | Desmethylalfentanil Glucuronide (AM14 Glucuronide) [periplasm] + proton [periplasm] -> Desmethylalfentanil Glucuronide (AM14 Glucuronide) [cytosol] + proton [cytosol] | several | - | - | -
beta-glucuronidase reaction product export Desmethylalfentanil (AM14), periplasmatic | Desmethylalfentanil (AM14) [cytosol] -> Desmethylalfentanil (AM14) [periplasm] | several | - | - | -
Desmethylalfentanil (AM14) diffusion extracellular to periplasm | Desmethylalfentanil (AM14) [extracellular space] <-> Desmethylalfentanil (AM14) [periplasm] | several | - | - | -
beta-glucuronidase reaction product export AM1c (cyclosporine), periplasmatic | AM1c (cyclosporine) [cytosol] -> AM1c (cyclosporine) [periplasm] | several | - | - | -
AM1c (cyclosporine) diffusion extracellular to periplasm | AM1c (cyclosporine) [extracellular space] <-> AM1c (cyclosporine) [periplasm] | several | - | - | -
AM1c-glucuronide (cyclosporine) diffusion extracellular to periplasm | AM1c-glucuronide (cyclosporine) [extracellular space] <-> AM1c-glucuronide (cyclosporine) [periplasm] | several | - | - | -
Glucuronate transport in via proton symport AM1c-glucuronide (cyclosporine), periplasmatic | AM1c-glucuronide (cyclosporine) [periplasm] + proton [periplasm] -> AM1c-glucuronide (cyclosporine) [cytosol] + proton [cytosol] | several | - | - | -
N-(4-Hydroxyphenyl)Propanamide Glucuronide (AM5 Glucuronide) diffusion extracellular to periplasm | N-(4-Hydroxyphenyl)Propanamide Glucuronide (AM5 Glucuronide) [extracellular space] <-> N-(4-Hydroxyphenyl)Propanamide Glucuronide (AM5 Glucuronide) [periplasm] | several | - | - | -
Glucuronate transport in via proton symport N-(4-Hydroxyphenyl)Propanamide Glucuronide (AM5 Glucuronide), periplasmatic | N-(4-Hydroxyphenyl)Propanamide Glucuronide (AM5 Glucuronide) [periplasm] + proton [periplasm] -> N-(4-Hydroxyphenyl)Propanamide Glucuronide (AM5 Glucuronide) [cytosol] + proton [cytosol] | several | - | - | -
beta-glucuronidase reaction product export N-(4-Hydroxyphenyl)Propanamide (AM5), periplasmatic | N-(4-Hydroxyphenyl)Propanamide (AM5) [cytosol] -> N-(4-Hydroxyphenyl)Propanamide (AM5) [periplasm] | several | - | - | -
N-(4-Hydroxyphenyl)Propanamide (AM5) diffusion extracellular to periplasm | N-(4-Hydroxyphenyl)Propanamide (AM5) [extracellular space] <-> N-(4-Hydroxyphenyl)Propanamide (AM5) [periplasm] | several | - | - | -
Desmethylnoralfentanil Glucuronide (AM6 Glucuronide) diffusion extracellular to periplasm | Desmethylnoralfentanil Glucuronide (AM6 Glucuronide) [extracellular space] <-> Desmethylnoralfentanil Glucuronide (AM6 Glucuronide) [periplasm] | several | - | - | -
Glucuronate transport in via proton symport Desmethylnoralfentanil Glucuronide (AM6 Glucuronide), periplasmatic | Desmethylnoralfentanil Glucuronide (AM6 Glucuronide) [periplasm] + proton [periplasm] -> Desmethylnoralfentanil Glucuronide (AM6 Glucuronide) [cytosol] + proton [cytosol] | several | - | - | -
beta-glucuronidase reaction product export Desmethylnoralfentanil (AM6), periplasmatic | Desmethylnoralfentanil (AM6) [cytosol] -> Desmethylnoralfentanil (AM6) [periplasm] | several | - | - | -
Desmethylnoralfentanil (AM6) diffusion extracellular to periplasm | Desmethylnoralfentanil (AM6) [extracellular space] <-> Desmethylnoralfentanil (AM6) [periplasm] | several | - | - | -
Carboxylamiodarone Glucuronide (M19) diffusion extracellular to periplasm | Carboxylamiodarone Glucuronide (M19) [extracellular space] <-> Carboxylamiodarone Glucuronide (M19) [periplasm] | several | - | - | -
Glucuronate transport in via proton symport Carboxylamiodarone Glucuronide (M19), periplasmatic | Carboxylamiodarone Glucuronide (M19) [periplasm] + proton [periplasm] -> Carboxylamiodarone Glucuronide (M19) [cytosol] + proton [cytosol] | several | - | - | -
beta-glucuronidase reaction product export Carboxylamiodarone (M12), periplasmatic | Carboxylamiodarone (M12) [cytosol] -> Carboxylamiodarone (M12) [periplasm] | several | - | - | -
Carboxylamiodarone (M12) diffusion extracellular to periplasm | Carboxylamiodarone (M12) [extracellular space] <-> Carboxylamiodarone (M12) [periplasm] | several | - | - | -
Amiodarone Glucuronide (M16) diffusion extracellular to periplasm | Amiodarone Glucuronide (M16) [extracellular space] <-> Amiodarone Glucuronide (M16) [periplasm] | several | - | - | -
Glucuronate transport in via proton symport Amiodarone Glucuronide (M16), periplasmatic | Amiodarone Glucuronide (M16) [periplasm] + proton [periplasm] -> Amiodarone Glucuronide (M16) [cytosol] + proton [cytosol] | several | - | - | -
beta-glucuronidase reaction product export Amiodarone, periplasmatic | Amiodarone [cytosol] -> Amiodarone [periplasm] | several | - | - | -
Amiodarone diffusion extracellular to periplasm | Amiodarone [extracellular space] <-> Amiodarone [periplasm] | several | - | - | -
Amantadine M6 Glucuronide diffusion extracellular to periplasm | Amantadine M6 Glucuronide [extracellular space] <-> Amantadine M6 Glucuronide [periplasm] | several | - | - | -
Glucuronate transport in via proton symport Amantadine M6 Glucuronide, periplasmatic | Amantadine M6 Glucuronide [periplasm] + proton [periplasm] -> Amantadine M6 Glucuronide [cytosol] + proton [cytosol] | several | - | - | -
beta-glucuronidase reaction product export Oxidation Product Of M3 M6, periplasmatic | Oxidation Product Of M3 M6 [cytosol] -> Oxidation Product Of M3 M6 [periplasm] | several | - | - | -
Oxidation Product Of M3 M6 diffusion extracellular to periplasm | Oxidation Product Of M3 M6 [extracellular space] <-> Oxidation Product Of M3 M6 [periplasm] | several | - | - | -
4-Aminobenzoylglycine Glucuronide diffusion extracellular to periplasm | 4-Aminobenzoylglycine Glucuronide [extracellular space] <-> 4-Aminobenzoylglycine Glucuronide [periplasm] | several | - | - | -
Glucuronate transport in via proton symport 4-Aminobenzoylglycine Glucuronide, periplasmatic | 4-Aminobenzoylglycine Glucuronide [periplasm] + proton [periplasm] -> 4-Aminobenzoylglycine Glucuronide [cytosol] + proton [cytosol] | several | - | - | -
beta-glucuronidase reaction product export 4-Aminobenzoylglycine, periplasmatic | 4-Aminobenzoylglycine [cytosol] -> 4-Aminobenzoylglycine [periplasm] | several | - | - | -
4-Aminobenzoylglycine diffusion extracellular to periplasm | 4-Aminobenzoylglycine [extracellular space] <-> 4-Aminobenzoylglycine [periplasm] | several | - | - | -
7-Amino Nitrozepam diffusion extracellular to periplasm | 7-Amino Nitrozepam [extracellular space] <-> 7-Amino Nitrozepam [periplasm] | several | - | - | -
L-arabinose diffusion extracellular to periplasm | L-arabinose [extracellular space] <-> L-arabinose [periplasm] | several | - | - | -
L-arabinose transport via ABC system, periplasmatic | L-arabinose [periplasm] + ATP [cytosol] + Water [cytosol] -> ADP [cytosol] + L-arabinose [cytosol] + proton [cytosol] + hydrogenphosphate [cytosol] | several | 3.6.3.17 | - | -
L-arabinose transport via proton symport, periplasmatic | L-arabinose [periplasm] + proton [periplasm] <-> L-arabinose [cytosol] + proton [cytosol] | several | - | - | -
Arbutin diffusion extracellular to periplasm | Arbutin [extracellular space] <-> Arbutin [periplasm] | several | - | - | -
arbutin transport via PEP:Pyr PTS, periplasmatic | Arbutin [periplasm] + Phosphoenolpyruvate [cytosol] -> Arbutin 6-phosphate [cytosol] + Pyruvate [cytosol] | several | - | - | -
L-arginine diffusion extracellular to periplasm | L-arginine [extracellular space] <-> L-arginine [periplasm] | several | - | - | -
Y+Lat2 Utilized Transport, periplasmatic | L-arginine [periplasm] + Ornithine [cytosol] <-> L-arginine [cytosol] + Ornithine [periplasm] | several | - | - | -
ornithine transport via ABC system, periplasmatic | ATP [cytosol] + Water [cytosol] + Ornithine [periplasm] -> ADP [cytosol] + proton [cytosol] + Ornithine [cytosol] + hydrogenphosphate [cytosol] | several | 3.6.3.21 | - | -
putrescine/ornithine antiporter, periplasmatic | Ornithine [cytosol] + Putrescine [periplasm] <-> Ornithine [periplasm] + Putrescine [cytosol] | several | - | - | -
Ornithine diffusion extracellular to periplasm | Ornithine [extracellular space] <-> Ornithine [periplasm] | several | - | - | -
putrescine excretion (cytosol to extracellular), periplasmatic | Putrescine [cytosol] -> Putrescine [periplasm] | several | - | - | -
Putrescine-ABC transport, periplasmatic | ATP [cytosol] + Water [cytosol] + Putrescine [periplasm] -> ADP [cytosol] + proton [cytosol] + hydrogenphosphate [cytosol] + Putrescine [cytosol] | several | 3.6.3.31 | - | -
putrescine transport in via proton symport, periplasmatic | proton [periplasm] + Putrescine [periplasm] -> proton [cytosol] + Putrescine [cytosol] | several | - | - | -
Putrescine diffusion extracellular to periplasm | Putrescine [extracellular space] <-> Putrescine [periplasm] | several | - | - | -
L-asparagine diffusion extracellular to periplasm | L-asparagine [extracellular space] <-> L-asparagine [periplasm] | several | - | - | -
L-asparagine reversible transport via proton symport, periplasmatic | L-asparagine [periplasm] + proton [periplasm] <-> L-asparagine [cytosol] + proton [cytosol] | several | - | - | -
arsenite diffusion extracellular to periplasm | arsenite [extracellular space] <-> arsenite [periplasm] | several | - | - | -
arsenite transport via diffusion, periplasmatic | arsenite [periplasm] <-> arsenite [cytosol] | several | - | - | -
arsenate diffusion extracellular to periplasm | arsenate [extracellular space] <-> arsenate [periplasm] | several | - | - | -
Arsenate transport via permease, periplasmatic | arsenate [periplasm] <-> arsenate [cytosol] | several | - | - | -
L-aspartate diffusion extracellular to periplasm | L-aspartate [extracellular space] <-> L-aspartate [periplasm] | several | - | - | -
L-aspartate transport via ABC system, periplasmatic | L-aspartate [periplasm] + ATP [cytosol] + Water [cytosol] -> ADP [cytosol] + L-aspartate [cytosol] + proton [cytosol] + hydrogenphosphate [cytosol] | several | 3.6.3.21 | - | -
Aspartate transport via proton symport (2 H) irreversible, periplasmatic | L-aspartate [periplasm] + 2 proton [periplasm] -> L-aspartate [cytosol] + 2 proton [cytosol] | several | - | - | -
L-asparate transport via proton symport (3 H), periplasmatic | L-aspartate [periplasm] + 3 proton [periplasm] -> L-aspartate [cytosol] + 3 proton [cytosol] | several | - | - | -
beta-glucuronidase reaction product export atorvastatin-acid, periplasmatic | atorvastatin-acid [cytosol] -> atorvastatin-acid [periplasm] | several | - | - | -
atorvastatin-acid diffusion extracellular to periplasm | atorvastatin-acid [extracellular space] <-> atorvastatin-acid [periplasm] | several | - | - | -
atorvastatin-acyl-glucuronide / G2 diffusion extracellular to periplasm | atorvastatin-acyl-glucuronide / G2 [extracellular space] <-> atorvastatin-acyl-glucuronide / G2 [periplasm] | several | - | - | -
Glucuronate transport in via proton symport atorvastatin-acyl-glucuronide / G2, periplasmatic | atorvastatin-acyl-glucuronide / G2 [periplasm] + proton [periplasm] -> atorvastatin-acyl-glucuronide / G2 [cytosol] + proton [cytosol] | several | - | - | -
atorvastatin-ether-glucuronide -G1 diffusion extracellular to periplasm | atorvastatin-ether-glucuronide -G1 [extracellular space] <-> atorvastatin-ether-glucuronide -G1 [periplasm] | several | - | - | -
Glucuronate transport in via proton symport atorvastatin-ether-glucuronide -G1, periplasmatic | atorvastatin-ether-glucuronide -G1 [periplasm] + proton [periplasm] -> atorvastatin-ether-glucuronide -G1 [cytosol] + proton [cytosol] | several | - | - | -
atorvastatin-lactone-ether-glucuronide / G3 diffusion extracellular to periplasm | atorvastatin-lactone-ether-glucuronide / G3 [extracellular space] <-> atorvastatin-lactone-ether-glucuronide / G3 [periplasm] | several | - | - | -
Glucuronate transport in via proton symport atorvastatin-lactone-ether-glucuronide / G3, periplasmatic | atorvastatin-lactone-ether-glucuronide / G3 [periplasm] + proton [periplasm] -> atorvastatin-lactone-ether-glucuronide / G3 [cytosol] + proton [cytosol] | several | - | - | -
beta-glucuronidase reaction product export atorvastatin-lactone, periplasmatic | atorvastatin-lactone [cytosol] -> atorvastatin-lactone [periplasm] | several | - | - | -
atorvastatin-lactone diffusion extracellular to periplasm | atorvastatin-lactone [extracellular space] <-> atorvastatin-lactone [periplasm] | several | - | - | -
Bis-(P-Hydroxy-Phenyl)-Pyridyl-2-Methane Glucuronide diffusion extracellular to periplasm | Bis-(P-Hydroxy-Phenyl)-Pyridyl-2-Methane Glucuronide [extracellular space] <-> Bis-(P-Hydroxy-Phenyl)-Pyridyl-2-Methane Glucuronide [periplasm] | several | - | - | -
Glucuronate transport in via proton symport Bis-(P-Hydroxy-Phenyl)-Pyridyl-2-Methane Glucuronide, periplasmatic | Bis-(P-Hydroxy-Phenyl)-Pyridyl-2-Methane Glucuronide [periplasm] + proton [periplasm] -> Bis-(P-Hydroxy-Phenyl)-Pyridyl-2-Methane Glucuronide [cytosol] + proton [cytosol] | several | - | - | -
beta-glucuronidase reaction product export (Bis-(P-Hydroxyphenyl)-Pyridyl-2-Methane, periplasmatic | (Bis-(P-Hydroxyphenyl)-Pyridyl-2-Methane [cytosol] -> (Bis-(P-Hydroxyphenyl)-Pyridyl-2-Methane [periplasm] | several | - | - | -
(Bis-(P-Hydroxyphenyl)-Pyridyl-2-Methane diffusion extracellular to periplasm | (Bis-(P-Hydroxyphenyl)-Pyridyl-2-Methane [extracellular space] <-> (Bis-(P-Hydroxyphenyl)-Pyridyl-2-Methane [periplasm] | several | - | - | -
beta-glucuronidase reaction product export BILR 355, periplasmatic | BILR 355 [cytosol] -> BILR 355 [periplasm] | several | - | - | -
BILR 355 diffusion extracellular to periplasm | BILR 355 [extracellular space] <-> BILR 355 [periplasm] | several | - | - | -
BILR M10 diffusion extracellular to periplasm | BILR M10 [extracellular space] <-> BILR M10 [periplasm] | several | - | - | -
Glucuronate transport in via proton symport BILR M10, periplasmatic | BILR M10 [periplasm] + proton [periplasm] -> BILR M10 [cytosol] + proton [cytosol] | several | - | - | -
BILR M12 diffusion extracellular to periplasm | BILR M12 [extracellular space] <-> BILR M12 [periplasm] | several | - | - | -
Glucuronate transport in via proton symport BILR M12, periplasmatic | BILR M12 [periplasm] + proton [periplasm] -> BILR M12 [cytosol] + proton [cytosol] | several | - | - | -
beta-glucuronidase reaction product export BILR M14, periplasmatic | BILR M14 [cytosol] -> BILR M14 [periplasm] | several | - | - | -
BILR M14 diffusion extracellular to periplasm | BILR M14 [extracellular space] <-> BILR M14 [periplasm] | several | - | - | -
BILR M15 diffusion extracellular to periplasm | BILR M15 [extracellular space] <-> BILR M15 [periplasm] | several | - | - | -
Glucuronate transport in via proton symport BILR M15, periplasmatic | BILR M15 [periplasm] + proton [periplasm] -> BILR M15 [cytosol] + proton [cytosol] | several | - | - | -
BILR M16 diffusion extracellular to periplasm | BILR M16 [extracellular space] <-> BILR M16 [periplasm] | several | - | - | -
Glucuronate transport in via proton symport BILR M16, periplasmatic | BILR M16 [periplasm] + proton [periplasm] -> BILR M16 [cytosol] + proton [cytosol] | several | - | - | -
beta-glucuronidase reaction product export BILR M7, periplasmatic | BILR M7 [cytosol] -> BILR M7 [periplasm] | several | - | - | -
BILR M7 diffusion extracellular to periplasm | BILR M7 [extracellular space] <-> BILR M7 [periplasm] | several | - | - | -
Bosentan Glucuronide diffusion extracellular to periplasm | Bosentan Glucuronide [extracellular space] <-> Bosentan Glucuronide [periplasm] | several | - | - | -
Glucuronate transport in via proton symport Bosentan Glucuronide, periplasmatic | Bosentan Glucuronide [periplasm] + proton [periplasm] -> Bosentan Glucuronide [cytosol] + proton [cytosol] | several | - | - | -
beta-glucuronidase reaction product export Bosentan, periplasmatic | Bosentan [cytosol] -> Bosentan [periplasm] | several | - | - | -
Bosentan diffusion extracellular to periplasm | Bosentan [extracellular space] <-> Bosentan [periplasm] | several | - | - | -
Biotin diffusion extracellular to periplasm | Biotin [extracellular space] <-> Biotin [periplasm] | several | - | - | -
Biotin uptake via permease (reversible), periplasmatic | Biotin [periplasm] <-> Biotin [cytosol] | several | - | - | -
butanesulfonate diffusion extracellular to periplasm | butanesulfonate [extracellular space] <-> butanesulfonate [periplasm] | several | - | - | -
butanesulfonate transport via ABC system, periplasmatic | ATP [cytosol] + butanesulfonate [periplasm] + Water [cytosol] -> ADP [cytosol] + butanesulfonate [cytosol] + proton [cytosol] + hydrogenphosphate [cytosol] | several | - | - | -
Benzamide transport via proton symport, periplasm | Benzamide [periplasm] + proton [periplasm] <-> Benzamide [cytosol] + proton [cytosol] | several | - | - | -
Benzoic Acid Glucuronide diffusion extracellular to periplasm | Benzoic Acid Glucuronide [extracellular space] <-> Benzoic Acid Glucuronide [periplasm] | several | - | - | -
Glucuronate transport in via proton symport Benzoic Acid Glucuronide, periplasmatic | Benzoic Acid Glucuronide [periplasm] + proton [periplasm] -> Benzoic Acid Glucuronide [cytosol] + proton [cytosol] | several | - | - | -
beta-glucuronidase reaction product export Benzoate, periplasmatic | benzoate [cytosol] -> benzoate [periplasm] | several | - | - | -
benzoate diffusion extracellular to periplasm | benzoate [extracellular space] <-> benzoate [periplasm] | several | - | - | -
chenodeoxycholate diffusion extracellular to periplasm | chenodeoxycholate [extracellular space] <-> chenodeoxycholate [periplasm] | several | - | - | -
Bile acid transport, chenodeoxycholate, periplasmatic | chenodeoxycholate [periplasm] + proton [periplasm] <-> chenodeoxycholate [cytosol] + proton [cytosol] | several | - | - | -
calcium(2+) diffusion extracellular to periplasm | calcium(2+) [extracellular space] <-> calcium(2+) [periplasm] | several | 3.6.3.8 | - | -
Calcium transport via proton antiport, irreversible, periplasmatic | calcium(2+) [periplasm] + proton [cytosol] -> calcium(2+) [cytosol] + proton [periplasm] | several | - | - | -
S-carboxy ibuprofen glucuronide diffusion extracellular to periplasm | S-carboxy ibuprofen glucuronide [extracellular space] <-> S-carboxy ibuprofen glucuronide [periplasm] | several | - | - | -
Glucuronate transport in via proton symport (in),S-carboxy ibuprofen glucuronide, periplasmatic | S-carboxy ibuprofen glucuronide [periplasm] + proton [periplasm] -> S-carboxy ibuprofen glucuronide [cytosol] + proton [cytosol] | several | - | - | -
beta-glucuronidase reaction product export,S-carboxy ibuprofen, periplasmatic | S-carboxy ibuprofen [cytosol] -> S-carboxy ibuprofen [periplasm] | several | - | - | -
S-carboxy ibuprofen diffusion extracellular to periplasm | S-carboxy ibuprofen [extracellular space] <-> S-carboxy ibuprofen [periplasm] | several | - | - | -
Cob(I)alamin diffusion extracellular to periplasm | Cob(I)alamin [extracellular space] <-> Cob(I)alamin [periplasm] | several | - | - | -
Cob(1)alamin transport via ABC system, periplasmatic | ATP [cytosol] + Cob(I)alamin [periplasm] + Water [cytosol] -> ADP [cytosol] + Cob(I)alamin [cytosol] + proton [cytosol] + hydrogenphosphate [cytosol] | several | 3.6.3.33 | - | -
Cobalamin secretion, periplasmatic | Cob(I)alamin [cytosol] -> Cob(I)alamin [periplasm] | several | - | - | -
Cob(II)alamin diffusion extracellular to periplasm | Cob(II)alamin [extracellular space] <-> Cob(II)alamin [periplasm] | several | - | - | -
Cob(II)alamin transport via ABC system, periplasmatic | ATP [cytosol] + Cob(II)alamin [periplasm] + Water [cytosol] -> ADP [cytosol] + Cob(II)alamin [cytosol] + proton [cytosol] + hydrogenphosphate [cytosol] | several | - | - | -
Carbamazepine Glucuronide diffusion extracellular to periplasm | Carbamazepine Glucuronide [extracellular space] <-> Carbamazepine Glucuronide [periplasm] | several | - | - | -
Glucuronate transport in via proton symport Carbamazepine Glucuronide, periplasmatic | Carbamazepine Glucuronide [periplasm] + proton [periplasm] -> Carbamazepine Glucuronide [cytosol] + proton [cytosol] | several | - | - | -
beta-glucuronidase reaction product export Carbamazepine, periplasmatic | Carbamazepine [cytosol] -> Carbamazepine [periplasm] | several | - | - | -
Carbamazepine diffusion extracellular to periplasm | Carbamazepine [extracellular space] <-> Carbamazepine [periplasm] | several | - | - | -
cadmium transport out via ABC system, periplasmatic | ATP [cytosol] + Cadmium [cytosol] + Water [cytosol] -> ADP [cytosol] + Cadmium [periplasm] + proton [cytosol] + hydrogenphosphate [cytosol] | several | - | - | -
Cadmium diffusion extracellular to periplasm | Cadmium [extracellular space] <-> Cadmium [periplasm] | several | - | - | -
CD6168 Glucuronide diffusion extracellular to periplasm | CD6168 Glucuronide [extracellular space] <-> CD6168 Glucuronide [periplasm] | several | - | - | -
Glucuronate transport in via proton symport CD6168 Glucuronide, periplasmatic | CD6168 Glucuronide [periplasm] + proton [periplasm] -> CD6168 Glucuronide [cytosol] + proton [cytosol] | several | - | - | -
beta-glucuronidase reaction product export CD6168, periplasmatic | CD6168 [cytosol] -> CD6168 [periplasm] | several | - | - | -
CD6168 diffusion extracellular to periplasm | CD6168 [extracellular space] <-> CD6168 [periplasm] | several | - | - | -
L-cysteinylglycine diffusion extracellular to periplasm | L-cysteinylglycine [extracellular space] <-> L-cysteinylglycine [periplasm] | several | - | - | -
L-cysteinylglycine transport via ABC system, periplasmatic | ATP [cytosol] + L-cysteinylglycine [periplasm] + Water [cytosol] -> ADP [cytosol] + L-cysteinylglycine [cytosol] + proton [cytosol] + hydrogenphosphate [cytosol] | several | - | - | -
Chloramphenicol 3-Glucuronide diffusion extracellular to periplasm | Chloramphenicol 3-Glucuronide [extracellular space] <-> Chloramphenicol 3-Glucuronide [periplasm] | several | - | - | -
Glucuronate transport in via proton symport Chloramphenicol 3-Glucuronide, periplasmatic | Chloramphenicol 3-Glucuronide [periplasm] + proton [periplasm] -> Chloramphenicol 3-Glucuronide [cytosol] + proton [cytosol] | several | - | - | -
beta-glucuronidase reaction product export Chloramphenicol, periplasmatic | Chloramphenicol [cytosol] -> Chloramphenicol [periplasm] | several | - | - | -
Chloramphenicol diffusion extracellular to periplasm | Chloramphenicol [extracellular space] <-> Chloramphenicol [periplasm] | several | - | - | -
Cholate diffusion extracellular to periplasm | Cholate [extracellular space] <-> Cholate [periplasm] | several | - | - | -
Bile acid transport, cholate, periplasmatic | Cholate [periplasm] + proton [periplasm] <-> Cholate [cytosol] + proton [cytosol] | several | - | - | -
Choline diffusion extracellular to periplasm | Choline [extracellular space] <-> Choline [periplasm] | several | - | - | -
choline transport via proton symport, reversible, periplasmatic | Choline [periplasm] + proton [periplasm] <-> Choline [cytosol] + proton [cytosol] | several | - | - | -
Citrate diffusion extracellular to periplasm | Citrate [extracellular space] <-> Citrate [periplasm] | several | - | - | -
Citrate transport via succinate antiport, periplasmatic | Citrate [periplasm] + Succinate [cytosol] <-> Citrate [cytosol] + Succinate [periplasm] | several | - | - | -
succinate transport via proton symport (2 H), periplasmatic | 2 proton [periplasm] + Succinate [periplasm] -> 2 proton [cytosol] + Succinate [cytosol] | several | - | - | -
Succinate transport via diffusion, periplasmatic | Succinate [cytosol] <-> Succinate [periplasm] | several | - | - | -
Succintate transport via proton symport (3 H), periplasmatic | 3 proton [periplasm] + Succinate [periplasm] -> 3 proton [cytosol] + Succinate [cytosol] | several | - | - | -
Succinate diffusion extracellular to periplasm | Succinate [extracellular space] <-> Succinate [periplasm] | several | - | - | -
Carboxycelecoxib Glucuronide diffusion extracellular to periplasm | Carboxycelecoxib Glucuronide [extracellular space] <-> Carboxycelecoxib Glucuronide [periplasm] | several | - | - | -
Glucuronate transport in via proton symport Carboxycelecoxib Glucuronide, periplasmatic | Carboxycelecoxib Glucuronide [periplasm] + proton [periplasm] -> Carboxycelecoxib Glucuronide [cytosol] + proton [cytosol] | several | - | - | -
beta-glucuronidase reaction product export Carboxycelecoxib, periplasmatic | Carboxycelecoxib [cytosol] -> Carboxycelecoxib [periplasm] | several | - | - | -
Carboxycelecoxib diffusion extracellular to periplasm | Carboxycelecoxib [extracellular space] <-> Carboxycelecoxib [periplasm] | several | - | - | -
Celecoxib Glucuronide diffusion extracellular to periplasm | Celecoxib Glucuronide [extracellular space] <-> Celecoxib Glucuronide [periplasm] | several | - | - | -
Glucuronate transport in via proton symport Celecoxib Glucuronide, periplasmatic | Celecoxib Glucuronide [periplasm] + proton [periplasm] -> Celecoxib Glucuronide [cytosol] + proton [cytosol] | several | - | - | -
beta-glucuronidase reaction product export Celecoxib, periplasmatic | Celecoxib [cytosol] -> Celecoxib [periplasm] | several | - | - | -
Celecoxib diffusion extracellular to periplasm | Celecoxib [extracellular space] <-> Celecoxib [periplasm] | several | - | - | -
beta-glucuronidase reaction product export Clopidogrel Carboxylic Acid, periplasmatic | Clopidogrel Carboxylic Acid [cytosol] -> Clopidogrel Carboxylic Acid [periplasm] | several | - | - | -
Clopidogrel Carboxylic Acid diffusion extracellular to periplasm | Clopidogrel Carboxylic Acid [extracellular space] <-> Clopidogrel Carboxylic Acid [periplasm] | several | - | - | -
Clopidogrel Acyl-Beta-D-Glucuronide diffusion extracellular to periplasm | Clopidogrel Acyl-Beta-D-Glucuronide [extracellular space] <-> Clopidogrel Acyl-Beta-D-Glucuronide [periplasm] | several | - | - | -
Glucuronate transport in via proton symport Clopidogrel Acyl-Beta-D-Glucuronide, periplasmatic | Clopidogrel Acyl-Beta-D-Glucuronide [periplasm] + proton [periplasm] -> Clopidogrel Acyl-Beta-D-Glucuronide [cytosol] + proton [cytosol] | several | - | - | -
Chloride diffusion extracellular to periplasm | Chloride [extracellular space] <-> Chloride [periplasm] | several | - | - | -
Major Facilitator(MFS) TCDB:2.A.1.14.6, periplasmatic | Chloride [periplasm] <-> Chloride [cytosol] | several | - | - | -
carbon dioxide diffusion extracellular to periplasm | Carbon dioxide [extracellular space] <-> Carbon dioxide [periplasm] | several | - | - | -
CO2 Transporter via Diffusion, periplasmatic | Carbon dioxide [periplasm] <-> Carbon dioxide [cytosol] | several | - | - | -
Co2+ diffusion extracellular to periplasm | Co2+ [extracellular space] <-> Co2+ [periplasm] | several | - | - | -
cobalt transport in/out via permease (no H+), periplasmatic | Co2+ [cytosol] <-> Co2+ [periplasm] | several | - | - | -
L-Carnitine diffusion extracellular to periplasm | L-Carnitine [extracellular space] <-> L-Carnitine [periplasm] | several | - | - | -
Carnitine/butyrobetaine antiporter, periplasmatic | L-Carnitine [periplasm] + gamma-butyrobetaine [cytosol] <-> L-Carnitine [cytosol] + gamma-butyrobetaine [periplasm] | several | - | - | -
gamma-butyrobetaine diffusion extracellular to periplasm | gamma-butyrobetaine [extracellular space] <-> gamma-butyrobetaine [periplasm] | several | - | - | -
beta-glucuronidase reaction product export cerivastatin-M1, periplasmatic | cerivastatin-M1 [cytosol] -> cerivastatin-M1 [periplasm] | several | - | - | -
cerivastatin-M1 diffusion extracellular to periplasm | cerivastatin-M1 [extracellular space] <-> cerivastatin-M1 [periplasm] | several | - | - | -
beta-glucuronidase reaction product export cerivastatin-M23, periplasmatic | cerivastatin-M23 [cytosol] -> cerivastatin-M23 [periplasm] | several | - | - | -
cerivastatin-M23 diffusion extracellular to periplasm | cerivastatin-M23 [extracellular space] <-> cerivastatin-M23 [periplasm] | several | - | - | -
cytosine diffusion extracellular to periplasm | cytosine [extracellular space] <-> cytosine [periplasm] | several | - | - | -
cytosine transport in via proton symport, periplasmatic | cytosine [periplasm] + proton [periplasm] -> cytosine [cytosol] + proton [cytosol] | several | - | - | -
crotonobetaine diffusion extracellular to periplasm | crotonobetaine [extracellular space] <-> crotonobetaine [periplasm] | several | - | - | -
Crotonobetaine transport, periplasmatic | crotonobetaine [cytosol] -> crotonobetaine [periplasm] | several | - | - | -
Cu2+ diffusion extracellular to periplasm | Cu2+ [extracellular space] <-> Cu2+ [periplasm] | several | - | - | -
Copper transport via ABC system, periplasmatic | ATP [cytosol] + Cu2+ [periplasm] + Water [cytosol] -> ADP [cytosol] + Cu2+ [cytosol] + proton [cytosol] + hydrogenphosphate [cytosol] | several | - | - | -
Copper export via ATPase, periplasmatic | ATP [cytosol] + Cu2+ [cytosol] + Water [cytosol] -> ADP [cytosol] + Cu2+ [periplasm] + proton [cytosol] + hydrogenphosphate [cytosol] | several | - | - | -
cerivastatin-M1-glucuronide diffusion extracellular to periplasm | cerivastatin-M1-glucuronide [extracellular space] <-> cerivastatin-M1-glucuronide [periplasm] | several | - | - | -
Glucuronate transport in via proton symport cerivastatin-M1-glucuronide, periplasmatic | cerivastatin-M1-glucuronide [periplasm] + proton [periplasm] -> cerivastatin-M1-glucuronide [cytosol] + proton [cytosol] | several | - | - | -
cerivastatin-M23-glucuronide diffusion extracellular to periplasm | cerivastatin-M23-glucuronide [extracellular space] <-> cerivastatin-M23-glucuronide [periplasm] | several | - | - | -

Subsystem: Transport, periplasmatic